GCF_001422545 (apachecolab/GEM-Generation-Pipeline): Cysteine Metabolism
Organism: an organism or community that the file does not name
13 reactions and 18 genes.
The model file names no subsystems; reactions are grouped by the subsystem or pathway that their identifiers have in BiGG, VMH, KEGG or MetaCyc, so a group may be only a fragment of its pathway.

1. 3-sulfino-alanine transaminase (irreversible) (3SALATAi), EC 2.6.1.1
   3-Sulfino-L-alanine + 2-Oxoglutarate + H+ ⇌ 3-Sulfinopyruvate + L-Glutamate  (cytosol)

2. Alanyl aminopeptidase (cys-gly) (AMPTASECG), EC 3.4.11.1, 3.4.11.2, 3.4.11.23, 3.4.13.-, 3.4.13.18
   Cys Gly + H2O → L-Cysteine + Glycine  (cytosol)
   Genes: WP_056850300.1 or WP_056850946.1 or WP_056851112.1 or (WP_056848121.1 and WP_056848534.1)

3. Cysteine Desulfhydrase (CYSDS), EC 4.4.1.1, 4.4.1.28, 4.4.1.8
   L-Cysteine + H2O → Hydrogen sulfide + Ammonium + Pyruvate  (cytosol)
   Genes: WP_056850000.1

4. Cysteine desulfurase (CYSDSF)
   L-Cysteine ⇌ L-Alanine + Sulfur  (cytosol)
   Genes: WP_056850300.1

5. Cysteine transaminase (CYSTA), EC 2.6.1.1, 2.6.1.3
   2-Oxoglutarate + L-Cysteine → L-Glutamate + Mercaptopyruvate  (cytosol)
   Genes: WP_200926327.1

6. ASPA2
   3-Sulfino-L-alanine + 2-Oxoglutarate + H+ → 3-Sulfinopyruvate + L-Glutamate  (cytosol)
   Genes: WP_200926327.1

7. D-cysteine desulfhydrase (CYSDDS), EC 4.4.1.15
   D-Cysteine + H2O → Hydrogen sulfide + Ammonium + Pyruvate  (cytosol)
   Genes: WP_056851407.1

8. Sulfate adenyltransferase (SADT2), EC 2.7.7.4
   ATP + GTP + H2O + Sulfate → Adenosine 5'-phosphosulfate + GDP + Phosphate + Diphosphate  (cytosol)
   Genes: WP_056849684.1

9. Adenylyl-sulfate kinase (ADSK), EC 2.7.1.25
   Adenosine 5'-phosphosulfate + ATP → ADP + H+ + 3'-Phosphoadenylyl sulfate  (cytosol)
   Genes: WP_056849684.1 or WP_056850436.1

10. Phosphoadenylyl-sulfate reductase (thioredoxin) (PAPSR), EC 1.8.4.8
   3'-Phosphoadenylyl sulfate + Reduced thioredoxin → 2 H+ + Adenosine 3',5'-bisphosphate + Sulfite + Oxidized thioredoxin  (cytosol)
   Genes: WP_056851389.1 or WP_082454994.1 or WP_162237745.1

11. 3',5'-bisphosphate nucleotidase (BPNT), EC 3.1.3.7, 3.1.3.97
   H2O + Adenosine 3',5'-bisphosphate → AMP + Phosphate  (cytosol)
   Genes: WP_056848607.1

12. Sulfite reductase (NADPH2) (SULR), EC 1.8.1.2
   5 H+ + 3 Nicotinamide adenine dinucleotide phosphate - reduced + Sulfite → 3 H2O + Hydrogen sulfide + 3 Nicotinamide adenine dinucleotide phosphate  (cytosol)
   Genes: WP_056849679.1 or WP_056851086.1 or (WP_056849679.1 and WP_056851086.1)

13. Serine O-acetyltransferase (SERAT), EC 2.3.1.30
   Acetyl-CoA + L-Serine ⇌ O-Acetyl-L-serine + Coenzyme A  (cytosol)
   Genes: WP_056850551.1 or WP_056850851.1